One subsystem of hh2_transposed_filled_constrained (YahyaFarooqi/AntiGEM), a genome-scale metabolic model of Bacillus subtilis subsp. subtilis str. 168: 4 reactions and 6 genes.
The model file names no subsystems; reactions are grouped by the subsystem or pathway that their identifiers have in BiGG, VMH, KEGG or MetaCyc, so a group may be only a fragment of its pathway.

reaction | equation | compartment | EC | gene rule | PMID
Phosphoribosylformylglycinamidine synthase | ATP + N2-Formyl-N1-(5-phospho-D-ribosyl)glycinamide + L-Glutamine + H2O => ADP + 2-(Formamido)-N1-(5-phospho-D-ribosyl)acetamidine + L-Glutamate + 2 H+ + Phosphate | cytosol | 6.3.5.3 | purL and purQ and purS | -
Phosphoribosylaminoimidazole synthetase | ATP + 2-(Formamido)-N1-(5-phospho-D-ribosyl)acetamidine => ADP + 5-amino-1-(5-phospho-D-ribosyl)imidazole + H+ + Phosphate | cytosol | 6.3.3.1 | purM | -
3  nucleotidase  3  AMP | 3 AMP + H2O <=> Adenosine + Phosphate | cytosol | 3.1.3.6 | yfkN | -
Uridylate kinase (dUMP) | ATP + DUMP <=> ADP + DUDP | cytosol | 2.7.4.13, 2.7.4.4, 2.7.4.9 | tmk | -

Genes: purM, purL, purQ, purS, yfkN, tmk

Subsystem: Nucleotides and nucleic acids